SRR9221937.asm1 (Gibbons-Lab/2021_microbiome_course_data): Transport (part 2 of 2)
Organism: an organism or community that the file does not name
181 reactions and 178 genes.
The model file names no subsystems; reactions are grouped by the subsystem or pathway that their identifiers have in BiGG, VMH, KEGG or MetaCyc, so a group may be only a fragment of its pathway.

94. Lipoate transport via proton symport (LIPOPBt)
   H+ [extracellular space] + Lipoate [extracellular space] → H+ [cytosol] + Lipoate [cytosol]
   Genes: k141_264_52

95. Laminoribiose transport via ABC-transporter (LMN2abc)
   ATP [cytosol] + H2O [cytosol] + Laminaribiose [extracellular space] → ADP [cytosol] + H+ [cytosol] + Laminaribiose [cytosol] + Phosphate [cytosol]
   Genes: k141_135_2 and k141_257_4 and k141_28_29
   MetaNetX MNXR101099

96. Tripeptide transport (LYSGLUGLYtr)
   ATP [cytosol] + H2O [cytosol] + Lysine-glutamine-glycine tripeptide [extracellular space] → ADP [cytosol] + H+ [cytosol] + Lysine-glutamine-glycine tripeptide [cytosol] + Phosphate [cytosol]

97. MALTHPabc
   ATP [cytosol] + H2O [cytosol] + Maltoheptaose [extracellular space] → ADP [cytosol] + H+ [cytosol] + Maltoheptaose [cytosol] + Phosphate [cytosol]
   Genes: k141_199_1
   MetaNetX MNXR101352

98. Maltohexaose transport via ABC system (MALTHXabc)
   ATP [cytosol] + H2O [cytosol] + Maltohexaose [extracellular space] → ADP [cytosol] + H+ [cytosol] + Maltohexaose [cytosol] + Phosphate [cytosol]
   Genes: k141_199_1 and k141_54_49
   MetaNetX MNXR101353

99. Maltotriose transport via ABC system (MALTTRabc), EC 3.6.3
   ATP [cytosol] + H2O [cytosol] + Maltotriose [extracellular space] → ADP [cytosol] + H+ [cytosol] + Maltotriose [cytosol] + Phosphate [cytosol]
   Genes: k141_199_1 and k141_54_49
   MetaNetX MNXR101358

100. Maltose transport via ABC system (MALTabc), EC 3.6.3.19
   ATP [cytosol] + H2O [cytosol] + Maltose [extracellular space] → ADP [cytosol] + H+ [cytosol] + Maltose [cytosol] + Phosphate [cytosol]
   Genes: k141_199_1 or k141_54_49 or (k141_46_3 and k141_46_4) or (k141_46_3 and k141_54_49) or (k141_197_6 and k141_199_1 and k141_46_4)
   Rhea 22132, 22133; MetaNetX MNXR101362

101. Malate HNa lactate antiporter (MALt10)
   2 H+ [extracellular space] + L-Lactate [cytosol] + L-Malate [extracellular space] + Sodium [cytosol] → 2 H+ [cytosol] + L-Lactate [extracellular space] + L-Malate [cytosol] + Sodium [extracellular space]
   Genes: k141_121_41
   MetaNetX MNXR101369

102. L malate reversible transport via proton symport (MALt2r)
   H+ [extracellular space] + L-Malate [extracellular space] → H+ [cytosol] + L-Malate [cytosol]
   Genes: k141_181_14
   MetaNetX MNXR101372

103. D-mannose transport via PEP:Pyr PTS (MANpts)
   D-Mannose [extracellular space] + Phosphoenolpyruvate [cytosol] → D-Mannose 6-phosphate [cytosol] + Pyruvate [cytosol]
   Genes: k141_176_2 or k141_272_51 or (k141_176_2 and k141_67_20) or (k141_67_19 and k141_67_20) or (k141_67_19 and k141_67_20 and k141_67_21)
   MetaNetX MNXR101401

104. L-Methionine S-oxide transport via ABC system (METSOX1abc)
   ATP [cytosol] + H2O [cytosol] + L-Methionine Sulfoxide [extracellular space] → ADP [cytosol] + H+ [cytosol] + L-Methionine Sulfoxide [cytosol] + Phosphate [cytosol]
   Genes: (k141_185_46 and k141_38_8) or (k141_38_7 and k141_38_8)

105. L-Methionine R-oxide transport via ABC system (METSOX2abc)
   ATP [cytosol] + H2O [cytosol] + L-methionine-R-sulfoxide [extracellular space] → ADP [cytosol] + H+ [cytosol] + L-methionine-R-sulfoxide [cytosol] + Phosphate [cytosol]
   Genes: (k141_185_46 and k141_38_8) or (k141_38_7 and k141_38_8)

106. L methionine R oxide transport via ABC system (METSRabc)
   ATP [cytosol] + H2O [cytosol] + L methionine R oxide [extracellular space] → ADP [cytosol] + H+ [cytosol] + L methionine R oxide [cytosol] + Phosphate [cytosol]
   Genes: (k141_185_44 and k141_38_7 and k141_38_8) or (k141_210_3 and k141_77_51 and k141_77_53)
   MetaNetX MNXR101487

107. L methionine S oxide transport via ABC system (METSabc)
   ATP [cytosol] + H2O [cytosol] + L Methionine S oxide [extracellular space] → ADP [cytosol] + H+ [cytosol] + L Methionine S oxide [cytosol] + Phosphate [cytosol]
   Genes: (k141_185_44 and k141_38_7 and k141_38_8) or (k141_210_3 and k141_77_51 and k141_77_53)
   MetaNetX MNXR101482

108. L-methionine transport via ABC system (METabc)
   ATP [cytosol] + H2O [cytosol] + L-Methionine [extracellular space] → ADP [cytosol] + H+ [cytosol] + L-Methionine [cytosol] + Phosphate [cytosol]
   Genes: k141_185_45 or k141_257_6 or k141_257_7 or k141_273_47 or k141_38_8 or k141_77_52 or k141_77_53 or (k141_185_44 and k141_185_45) or (k141_185_45 and k141_38_7) or (k141_38_7 and k141_38_8) or (k141_185_44 and k141_185_45 and k141_185_46) or (k141_185_44 and k141_185_45 and k141_38_7) or (k141_185_44 and k141_185_46 and k141_38_8) or (k141_185_44 and k141_38_7 and k141_38_8) or (k141_210_3 and k141_77_51 and k141_77_53)
   Rhea 29779, 29780; MetaNetX MNXR101489

109. D-Mannitol 1-phosphate transport (transport mechanism unknown - evidence from biolog data) (MNL1P_Et)
   D-Mannitol 1-phosphate [extracellular space] ⇌ D-Mannitol 1-phosphate [cytosol]

110. Mannitol transport via PEP:Pyr PTS (MNLpts)
   D-Mannitol [extracellular space] + Phosphoenolpyruvate [cytosol] → D-Mannitol 1-phosphate [cytosol] + Pyruvate [cytosol]
   Genes: k141_176_2 or k141_272_51
   MetaNetX MNXR101677

111. Manganese transport via ABC system (MNabc), EC 3.6.3.35
   ATP [cytosol] + H2O [cytosol] + Manganese [extracellular space] → ADP [cytosol] + H+ [cytosol] + Manganese [cytosol] + Phosphate [cytosol]
   Genes: k141_272_25 or k141_71_5 or (k141_185_13 and k141_71_6) or (k141_185_20 and k141_71_6) or (k141_185_13 and k141_185_19 and k141_71_6)
   Rhea 17365, 17366; MetaNetX MNXR101680

112. Methanesulfonate transport via ABC system (MSO3abc)
   ATP [cytosol] + H2O [cytosol] + Methanesulfonate [extracellular space] → ADP [cytosol] + H+ [cytosol] + Methanesulfonate [cytosol] + Phosphate [cytosol]
   Genes: k141_257_16 and k141_85_9
   MetaNetX MNXR101741

113. NADH: quinone oxidoreductas, NQR-type (NADHNQR)
   4 H+ [cytosol] + Sodium [cytosol] + NADH [cytosol] + Ubiquinone-8 [cytosol] → 3 H+ [periplasm] + Sodium [periplasm] + NAD+ [cytosol] + Ubiquinol-8 [cytosol]
   Genes: k141_232_13 and k141_232_14 and k141_232_16
   MetaNetX MNXR101878

114. Potassium/sodium symport system (periplasm) (NAKt2pp)
   Potassium [periplasm] + Sodium [periplasm] → Potassium [cytosol] + Sodium [cytosol]
   Genes: k141_248_24

115. Sodium proton antiporter (H:NA is 2) (NAt3_2)
   2 H+ [extracellular space] + Sodium [cytosol] → 2 H+ [cytosol] + Sodium [extracellular space]
   Genes: k141_121_41 and k141_232_83
   Rhea 29251, 29252; MetaNetX MNXR101915

116. Nickel transport via ABC system (NIabc), EC 3.6.3.24
   ATP [cytosol] + H2O [cytosol] + Nickel [extracellular space] → ADP [cytosol] + H+ [cytosol] + Nickel [cytosol] + Phosphate [cytosol]
   Genes: k141_38_9 or (k141_211_17 and k141_28_29 and k141_79_9) or (k141_136_9 and k141_28_29 and k141_28_31 and k141_69_8 and k141_79_9) or (k141_28_29 and k141_79_11 and k141_79_7 and k141_79_8 and k141_79_9)
   Rhea 15557, 15558; MetaNetX MNXR101959

117. Nitrite transport in via proton symport, reversible (NO2t2r)
   H+ [extracellular space] + Nitrite [extracellular space] → H+ [cytosol] + Nitrite [cytosol]
   Genes: k141_35_31
   MetaNetX MNXR101984

118. OXAt_1
   Oxalate [extracellular space] ⇌ Oxalate [cytosol]

119. Phosphate transport via ABC system (PIabc), EC 3.6.3.27
   ATP [cytosol] + H2O [cytosol] + Phosphate [extracellular space] → ADP [cytosol] + H+ [cytosol] + 2 Phosphate [cytosol]
   Genes: k141_109_6 or k141_109_7 or k141_109_8 or k141_109_9 or k141_255_3 or (k141_109_6 and k141_109_7) or (k141_109_6 and k141_109_8) or (k141_109_6 and k141_109_7 and k141_109_8) or (k141_109_6 and k141_109_7 and k141_109_9)
   Rhea 24440, 24441; MetaNetX MNXR102870

120. Phosphate transport in/out via three Na+ symporter (PIt7)
   3 Sodium [extracellular space] + Phosphate [extracellular space] → 3 Sodium [cytosol] + Phosphate [cytosol]
   Genes: k141_213_34 or k141_54_36
   MetaNetX MNXR102874

121. Inorganic diphosphatase (sodium translocation) (PPANA)
   H2O [cytosol] + Sodium [cytosol] + Diphosphate [cytosol] → H+ [cytosol] + Sodium [extracellular space] + 2 Phosphate [cytosol]
   Genes: k141_185_25
   MetaNetX MNXR103072

122. Propanoyl phosphate transport (transport mechanism unknown - evidence from biolog data) (PPAP_Et)
   Propanoyl phosphate [extracellular space] ⇌ Propanoyl phosphate [cytosol]

123. Diphosphate transport in via ABC system (PPIabc)
   ATP [cytosol] + H2O [cytosol] + Diphosphate [extracellular space] → ADP [cytosol] + H+ [cytosol] + Phosphate [cytosol] + Diphosphate [cytosol]
   Genes: k141_109_6 and k141_109_7 and k141_109_8
   MetaNetX MNXR103111

124. Diphosphate transporter, (PPItex)
   H+ [extracellular space] + Diphosphate [extracellular space] → H+ [cytosol] + Diphosphate [cytosol]
   Genes: k141_255_3

125. Tripeptide Opp3 transport (PROHISGLUtr)
   ATP [cytosol] + H2O [cytosol] + Proline-histidine-glutamine tripeptide [extracellular space] → ADP [cytosol] + H+ [cytosol] + Phosphate [cytosol] + Proline-histidine-glutamine tripeptide [cytosol]
   Genes: k141_131_1 and k141_257_1 and k141_257_2 and k141_257_3 and k141_257_4

126. L-proline transport via ABC system (PROabc)
   ATP [cytosol] + H2O [cytosol] + L-Proline [extracellular space] → ADP [cytosol] + H+ [cytosol] + Phosphate [cytosol] + L-Proline [cytosol]
   Genes: k141_257_6 or k141_257_7 or k141_273_47 or k141_77_52 or k141_77_53 or (k141_273_6 and k141_273_7) or (k141_273_7 and k141_72_3) or (k141_72_4 and k141_72_5)
   Rhea 29815, 29816; MetaNetX MNXR103210

127. Putrescine transport via ABC system (PTRCabc), EC 3.6.3.31
   ATP [cytosol] + H2O [cytosol] + Putrescine [extracellular space] → ADP [cytosol] + H+ [cytosol] + Phosphate [cytosol] + Putrescine [cytosol]
   Genes: k141_248_35 or k141_257_16 or k141_26_24 or k141_59_16 or (k141_26_22 and k141_26_24) or (k141_26_22 and k141_26_23 and k141_26_24) or (k141_26_21 and k141_26_22 and k141_26_23 and k141_26_24)
   Rhea 29995, 29996; MetaNetX MNXR103338

128. Riboflavin transport in via proton symport (RIBFLVt2)
   H+ [extracellular space] + Riboflavin C17H20N4O6 [extracellular space] → H+ [cytosol] + Riboflavin C17H20N4O6 [cytosol]
   Genes: k141_255_55 and k141_255_56 and k141_255_57 and k141_264_48
   MetaNetX MNXR104030

129. L-Rhamnose transport (transport mechanism unknown - evidence from biolog data) (RMN_Et)
   L-Rhamnose [extracellular space] ⇌ L-Rhamnose [cytosol]

130. L-rhamnose transport (ATP-dependent) (RMNabc)
   ATP [cytosol] + H2O [cytosol] + L-Rhamnose [extracellular space] → ADP [cytosol] + H+ [cytosol] + Phosphate [cytosol] + L-Rhamnose [cytosol]
   Genes: k141_211_2 and k141_211_20 and k141_211_21 and k141_250_26
   MetaNetX MNXR104040

131. Tripeptide transport (SERGLUGLNtr)
   ATP [cytosol] + H2O [cytosol] + Serine-glutamine-glycine tripeptide [extracellular space] → ADP [cytosol] + H+ [cytosol] + Phosphate [cytosol] + Serine-glutamine-glycine tripeptide [cytosol]
   Genes: k141_131_1 and k141_257_1 and k141_257_2 and k141_257_3 and k141_257_4

132. L-serine transport via ABC system (periplasm) (SERabcpp)
   ATP [cytosol] + H2O [cytosol] + L-Serine [periplasm] → ADP [cytosol] + H+ [cytosol] + Phosphate [cytosol] + L-Serine [cytosol]
   Genes: k141_36_31 and k141_36_32 and k141_36_34
   MetaNetX MNXR104351

133. Siderophore Mediated Iron Acquisition: Staphyloferrin B transport via ABC (SMIA2abc)
   ATP [cytosol] + H2O [cytosol] + Iron bound extracellular staphyloferrin A [extracellular space] → ADP [cytosol] + Fe2+ [cytosol] + H+ [cytosol] + Phosphate [cytosol] + Staphyloferrin A [cytosol]
   Genes: k141_226_12 and k141_35_23 and k141_35_25

134. Siderophore Mediated Iron Acquisition: Staphyloferrin A export (SMIA1Eabc)
   ATP [cytosol] + H2O [cytosol] + Staphyloferrin A [cytosol] → ADP [cytosol] + H+ [cytosol] + Phosphate [cytosol] + Staphyloferrin A [extracellular space]
   Genes: k141_35_24 and k141_35_25

135. STFRNAt
   Staphyloferrin A [cytosol] → Staphyloferrin A [extracellular space]
   Genes: k141_237_8

136. Spermidine transport via ABC system (SPMDabc), EC 3.6.3.31
   ATP [cytosol] + H2O [cytosol] + Spermidine [extracellular space] → ADP [cytosol] + H+ [cytosol] + Phosphate [cytosol] + Spermidine [cytosol]
   Genes: k141_26_22 or k141_26_24 or (k141_26_22 and k141_26_24) or (k141_26_22 and k141_26_23 and k141_26_24) or (k141_26_21 and k141_26_22 and k141_26_23 and k141_26_24)
   Rhea 29999, 30000; MetaNetX MNXR104494

137. Sucrose transport via PEP:Pyr PTS (SUCpts)
   Phosphoenolpyruvate [cytosol] + Sucrose [extracellular space] → Pyruvate [cytosol] + Sucrose 6-phosphate [cytosol]
   Genes: k141_176_2 or k141_272_51
   MetaNetX MNXR104643

138. Sulfate transport via ABC system (SULabc), EC 3.6.3.25
   ATP [cytosol] + H2O [cytosol] + Sulfate [extracellular space] → ADP [cytosol] + H+ [cytosol] + Phosphate [cytosol] + Sulfate [cytosol]
   Genes: k141_151_6 or k141_255_56 or k141_257_16 or k141_259_9 or k141_59_16
   Rhea 10192, 10193; MetaNetX MNXR104655

139. Sulfur diffusion (St)
   Sulfur [extracellular space] ⇌ Sulfur [cytosol]
   Genes: none (spontaneous)
   MetaNetX MNXR138845

140. D-tartrate transport (transport mechanism unknown - evidence from biolog data) (TARTR_D_Et)
   D-tartrate [extracellular space] ⇌ D-tartrate [cytosol]

141. Tartrate/succinate antiporter (TARTRt7)
   Succinate [cytosol] + L-tartrate [extracellular space] ⇌ Succinate [extracellular space] + L-tartrate [cytosol]
   Rhea 29259, 29260; MetaNetX MNXR104723

142. Taurine transport via ABC system (TAURabc), EC 3.6.3.36
   ATP [cytosol] + H2O [cytosol] + Taurine [extracellular space] → ADP [cytosol] + H+ [cytosol] + Phosphate [cytosol] + Taurine [cytosol]
   Genes: k141_257_16 or k141_85_9 or (k141_257_16 and k141_85_9) or (k141_85_6 and k141_85_9) or (k141_256_40 and k141_256_46 and k141_256_47)
   Rhea 14613, 14614; MetaNetX MNXR104732

143. Thiamine transport via ABC system (THMabc)
   ATP [cytosol] + H2O [cytosol] + Thiamin [extracellular space] → ADP [cytosol] + H+ [cytosol] + Phosphate [cytosol] + Thiamin [cytosol]
   Genes: (k141_186_18 and k141_188_24) or (k141_188_24 and k141_79_15)
   MetaNetX MNXR138862

144. Trehalose  transport via ABC system (TREabc)
   ATP [cytosol] + H2O [cytosol] + Trehalose [extracellular space] → ADP [cytosol] + H+ [cytosol] + Phosphate [cytosol] + Trehalose [cytosol]
   Genes: k141_199_1
   MetaNetX MNXR104930

145. Trehalose transport via PEP:Pyr PTS (TREpts), EC 2.7.1.69
   Phosphoenolpyruvate [cytosol] + Trehalose [extracellular space] → Pyruvate [cytosol] + Alpha,alpha'-Trehalose 6-phosphate [cytosol]
   Genes: k141_176_2 or k141_272_51
   MetaNetX MNXR104931

146. Thiosulfate transport via ABC system (TSULabc), EC 3.6.3.25
   ATP [cytosol] + H2O [cytosol] + Thiosulfate [extracellular space] → ADP [cytosol] + H+ [cytosol] + Phosphate [cytosol] + Thiosulfate [cytosol]
   Genes: k141_259_9 or k141_59_16
   Rhea 29871, 29872; MetaNetX MNXR104964

147. Urate permease (URATEt_1)
   H+ [extracellular space] + Urate [extracellular space] → H+ [cytosol] + Urate [cytosol]
   Genes: k141_59_18
   MetaNetX MNXR105146

148. Uracil transport in via proton symport (URAt2)
   H+ [extracellular space] + Uracil [extracellular space] → H+ [cytosol] + Uracil [cytosol]
   Genes: k141_272_23
   Rhea 29239, 29240; MetaNetX MNXR105148

149. L-valine transport via ABC system (VALabc)
   ATP [cytosol] + H2O [cytosol] + L-Valine [extracellular space] → ADP [cytosol] + H+ [cytosol] + Phosphate [cytosol] + L-Valine [cytosol]
   Genes: k141_257_6 or k141_257_7 or k141_273_47 or k141_77_52 or k141_77_53 or (k141_36_31 and k141_36_32 and k141_36_33 and k141_36_34)
   Rhea 29803, 29804; MetaNetX MNXR105187

150. L valine reversible transport via proton symport (VALt2r)
   H+ [extracellular space] + L-Valine [extracellular space] → H+ [cytosol] + L-Valine [cytosol]
   Genes: k141_230_22 or (k141_36_14 and k141_36_15)
   MetaNetX MNXR105188

151. Xanthine transport in via proton symport (XANt2)
   H+ [extracellular space] + Xanthine [extracellular space] → H+ [cytosol] + Xanthine [cytosol]
   Genes: k141_272_23 or k141_59_18
   Rhea 29663, 29664; MetaNetX MNXR105227

152. Xylotriose ABC transport (XYL3abc)
   ATP [cytosol] + H2O [cytosol] + Xylotriose [extracellular space] → ADP [cytosol] + H+ [cytosol] + Phosphate [cytosol] + Xylotriose [cytosol]
   Genes: k141_164_13 and k141_221_14 and k141_221_16 and k141_271_69
   MetaNetX MNXR105250

153. Oligo-xylan ABC transport (XYLANabc)
   ATP [cytosol] + H2O [cytosol] + Xylan (4 backbone units, 1 glcur side chain) [extracellular space] → ADP [cytosol] + H+ [cytosol] + Phosphate [cytosol] + Xylan (4 backbone units, 1 glcur side chain) [cytosol]
   Genes: (k141_164_13 and k141_221_14 and k141_221_16 and k141_271_69) or (k141_188_8 and k141_211_19 and k141_211_20 and k141_211_21)
   MetaNetX MNXR105251

154. Xylobiose ABC transport (XYLBabc)
   ATP [cytosol] + H2O [cytosol] + Xylobiose [extracellular space] → ADP [cytosol] + H+ [cytosol] + Phosphate [cytosol] + Xylobiose [cytosol]
   Genes: k141_164_13 and k141_221_14 and k141_221_16 and k141_271_69
   MetaNetX MNXR105252

155. D-xylose transport via ABC system (XYLabc)
   ATP [cytosol] + H2O [cytosol] + D-Xylose [extracellular space] → ADP [cytosol] + H+ [cytosol] + Phosphate [cytosol] + D-Xylose [cytosol]
   Genes: (k141_232_67 and k141_232_68 and k141_232_69) or (k141_164_13 and k141_221_14 and k141_221_16 and k141_271_69) or (k141_188_8 and k141_211_19 and k141_211_20 and k141_211_21)
   Rhea 29899, 29900; MetaNetX MNXR105268

156. D-xylose transport in via proton symport (XYLt2)
   H+ [extracellular space] + D-Xylose [extracellular space] → H+ [cytosol] + D-Xylose [cytosol]
   Genes: k141_46_4
   Rhea 28959, 28960; MetaNetX MNXR105271

157. Zinc transport via ABC system (ZNabc), EC 3.6.3.5
   ATP [cytosol] + H2O [cytosol] + Zinc [extracellular space] → ADP [cytosol] + H+ [cytosol] + Phosphate [cytosol] + Zinc [cytosol]
   Genes: k141_106_3 or k141_185_30 or k141_71_5 or (k141_71_4 and k141_71_5) or (k141_71_5 and k141_71_6) or (k141_71_4 and k141_71_5 and k141_71_6) or (k141_28_29 and k141_79_11 and k141_79_7 and k141_79_8 and k141_79_9)
   Rhea 29795, 29796; MetaNetX MNXR105281

158. Facilitated diffusion (r0963)
   Folate [extracellular space] → Folate [cytosol]
   Genes: k141_255_55 and k141_255_56 and k141_255_57
   MetaNetX MNXR105408

159. Acetoin transport via ABC system (ACTNabc)
   R Acetoin [extracellular space] + ATP [cytosol] + H2O [cytosol] → R Acetoin [cytosol] + ADP [cytosol] + H+ [cytosol] + Phosphate [cytosol]
   Genes: k141_238_1 or (k141_167_15 and k141_232_93)
   MetaNetX MNXR95424

160. Acetoin efflux  via ABC system (ACTNabc1)
   R Acetoin [cytosol] + ATP [cytosol] + H2O [cytosol] → R Acetoin [extracellular space] + ADP [cytosol] + H+ [cytosol] + Phosphate [cytosol]
   Genes: k141_167_15 and k141_232_93
   MetaNetX MNXR95425

161. Arginineornithine antiporter (ARGORNt3)
   L-Arginine [extracellular space] + L Ornithine [cytosol] ⇌ L-Arginine [cytosol] + L Ornithine [extracellular space]
   Genes: k141_237_10

162. Ornithine transport in via proton symport (ORNt2)
   H+ [extracellular space] + L Ornithine [extracellular space] → H+ [cytosol] + L Ornithine [cytosol]
   Genes: k141_237_10
   MetaNetX MNXR102224

163. Calcium efflux  via ABC system (CA2abc1), EC 3.6.3.8
   ATP [cytosol] + Calcium [cytosol] + H2O [cytosol] → ADP [cytosol] + Calcium [extracellular space] + H+ [cytosol] + Phosphate [cytosol]
   Genes: k141_110_1 or k141_167_4
   Rhea 18105, 18106; MetaNetX MNXR96435

164. Citrate transport in via Ca complex (CITt14)
   Calcium [extracellular space] + Citrate [extracellular space] + H+ [extracellular space] → Calcium [cytosol] + Citrate [cytosol] + H+ [cytosol]
   Genes: k141_213_24
   MetaNetX MNXR96744

165. Choline transport via ABC system (CHLabc)
   ATP [cytosol] + Choline [extracellular space] + H2O [cytosol] → ADP [cytosol] + Choline [cytosol] + H+ [cytosol] + Phosphate [cytosol]
   Genes: (k141_273_6 and k141_72_5) or (k141_72_4 and k141_72_5) or (k141_273_6 and k141_273_7 and k141_72_5) or (k141_273_6 and k141_72_4 and k141_72_5)
   Rhea 38715, 38716; MetaNetX MNXR96691

166. T00114b (CHLabc_rev)
   ATP [cytosol] + Choline [cytosol] + H2O [cytosol] → ADP [cytosol] + Choline [extracellular space] + H+ [cytosol] + Phosphate [cytosol]
   Genes: k141_72_4 and k141_72_5

167. Citrate transport in via Mg complex (CITt10)
   Citrate [extracellular space] + H+ [extracellular space] + Magnesium [extracellular space] → Citrate [cytosol] + H+ [cytosol] + Magnesium [cytosol]
   Genes: k141_213_24
   MetaNetX MNXR96740

168. Magnesium transport in/out via permease (no H+) (MGt5)
   Magnesium [cytosol] ⇌ Magnesium [extracellular space]
   Genes: k141_137_2 or k141_212_5 or k141_68_3
   Rhea 29827, 29828; MetaNetX MNXR101507

169. Isocitrate transport in via Mg complex (ICITt10)
   H+ [extracellular space] + Isocitrate [extracellular space] + Magnesium [extracellular space] → H+ [cytosol] + Isocitrate [cytosol] + Magnesium [cytosol]
   Genes: k141_213_24
   MetaNetX MNXR100786

170. Magnesium transport via ABC system (MG2abc), EC 3.6.3.2
   ATP [cytosol] + H2O [cytosol] + Magnesium [extracellular space] → ADP [cytosol] + H+ [cytosol] + Magnesium [cytosol] + Phosphate [cytosol]
   Genes: k141_188_34 or k141_212_5
   Rhea 10260, 10261; MetaNetX MNXR101505

171. Citrate transport in via Co complex (CITt13)
   Citrate [extracellular space] + Co2+ [extracellular space] + H+ [extracellular space] → Citrate [cytosol] + Co2+ [cytosol] + H+ [cytosol]
   Genes: k141_213_24
   MetaNetX MNXR96743

172. Cobalt (Co+2) transport via diffusion (extracellular to cytoplasm) (COBALTt5)
   Co2+ [cytosol] ⇌ Co2+ [extracellular space]
   Genes: k141_137_2 or k141_212_5
   Rhea 28578, 28579; MetaNetX MNXR96821

173. Cobalt transport via ABC system (COabc)
   ATP [cytosol] + Co2+ [extracellular space] + H2O [cytosol] → ADP [cytosol] + Co2+ [cytosol] + H+ [cytosol] + Phosphate [cytosol]
   Genes: (k141_142_3 and k141_142_4) or (k141_77_26 and k141_77_28) or (k141_77_25 and k141_77_26 and k141_77_28) or (k141_77_26 and k141_77_27 and k141_77_28) or (k141_255_55 and k141_255_56 and k141_255_57 and k141_77_25 and k141_77_26) or (k141_28_29 and k141_79_11 and k141_79_7 and k141_79_8 and k141_79_9)
   Rhea 32779, 32780; MetaNetX MNXR96862

174. Copper transport via ABC system (Cuabc), EC 3.6.3.4
   ATP [cytosol] + Copper [extracellular space] + H2O [cytosol] → ADP [cytosol] + Copper [cytosol] + H+ [cytosol] + Phosphate [cytosol]
   Genes: k141_264_33
   Rhea 10376, 10377; MetaNetX MNXR96952

175. Copper export via ATPase (Cut1), EC 3.6.3.4
   ATP [cytosol] + Copper [cytosol] + H2O [cytosol] → ADP [cytosol] + Copper [extracellular space] + H+ [cytosol] + Phosphate [cytosol]
   Genes: k141_264_33
   Rhea 10376, 10377; MetaNetX MNXR96950

176. D-methionine transport via ABC system (METDabc)
   ATP [cytosol] + H2O [cytosol] + D-Methionine [extracellular space] → ADP [cytosol] + H+ [cytosol] + D-Methionine [cytosol] + Phosphate [cytosol]
   Genes: (k141_185_44 and k141_185_45) or (k141_185_44 and k141_185_45 and k141_185_46) or (k141_185_44 and k141_185_45 and k141_38_7) or (k141_185_44 and k141_38_7 and k141_38_8) or (k141_210_3 and k141_77_51 and k141_77_53) or (k141_38_7 and k141_38_8 and k141_38_9)
   Rhea 29767, 29768; MetaNetX MNXR101472

177. Methionine antiporter (METte)
   H+ [extracellular space] + D-Methionine [cytosol] → H+ [cytosol] + D-Methionine [extracellular space]
   Genes: k141_272_59

178. Molybdate transport via ABC system (MOBDabc), EC 3.6.3.29
   ATP [cytosol] + H2O [cytosol] + Molybdate [extracellular space] → ADP [cytosol] + H+ [cytosol] + Molybdate [cytosol] + Phosphate [cytosol]
   Genes: k141_153_13 or k141_185_20 or k141_259_9 or k141_271_109
   Rhea 22020, 22021; MetaNetX MNXR101689

179. T06232b (MOBDabc_rev), EC 3.6.3.29
   ATP [cytosol] + H2O [cytosol] + Molybdate [cytosol] → ADP [cytosol] + H+ [cytosol] + Molybdate [extracellular space] + Phosphate [cytosol]
   Genes: k141_185_20

180. D-ribose transport via ABC system (RIBabc), EC 3.6.3.17
   ATP [cytosol] + H2O [cytosol] + D-Ribose [extracellular space] → ADP [cytosol] + H+ [cytosol] + Phosphate [cytosol] + D-Ribose [cytosol]
   Genes: k141_199_1 or (k141_232_67 and k141_86_3) or (k141_46_3 and k141_46_4) or (k141_101_6 and k141_86_3 and k141_86_4) or (k141_197_6 and k141_199_1 and k141_46_4) or (k141_101_6 and k141_232_67 and k141_232_71 and k141_86_3)
   Rhea 29903, 29904; MetaNetX MNXR104034

181. D ribose transport out via ABC system (RIBabc1)
   ATP [cytosol] + H2O [cytosol] + D-Ribose [cytosol] → ADP [cytosol] + H+ [cytosol] + Phosphate [cytosol] + D-Ribose [extracellular space]
   Genes: k141_101_6 and k141_232_67 and k141_232_71 and k141_86_3
   Rhea 29903, 29904; MetaNetX MNXR104035